allOutput (diCenzo-GC/Rhizobium_review_article): One carbon pool by folate
Organism: an organism or community that the file does not name
7 reactions and 6 genes.
The model file names no subsystems; reactions are grouped by the subsystem or pathway that their identifiers have in BiGG, VMH, KEGG or MetaCyc, so a group may be only a fragment of its pathway.

- NADP + 5-Methyltetrahydrofolate ⇌ NADPH + H+ + 5-10-Methylenetetrahydrofolate in the cytosol. 5-methyltetrahydrofolate oxidoreductase (EC 1.5.1.20), encoded by smc01843. PROTEIN_ASSOCIATION:MetF;KEGG_RID:R01224;PROTEIN_CLASS:1.7.99.5;SUPPORT_LEVEL:Experimental;REFERENCES:This study
- NADP + 5-10-Methylenetetrahydrofolate ⇌ NADPH + 5-10-Methenyltetrahydrofolate in the cytosol. 5 10-methylenetetrahydrofolate oxidoreductase (EC 1.5.1.5), encoded by smc03059 or smc02604. PROTEIN_ASSOCIATION:(FolD2 or FolD1);KEGG_RID:R01220;PROTEIN_CLASS:1.5.1.5;SUPPORT_LEVEL:Experimental but incomplete;REFERENCES:This study;In this TnSeq data, it appeared that folD2 was essential for growth in the wild type background, suggesting the product of folD1 has little role in this reaction in the wild type in these conditions.  However, in the strain lacking pSymA and pSymB, folD2 appeared largely dispensable.  This may suggest that at least under certain conditions, the product of folD1 can compensate for the loss of folD2, and therefore both have been included with this reaction.
- H2O + 5-10-Methenyltetrahydrofolate ⇌ H+ + 10-Formyltetrahydrofolate in the cytosol. 5,10-Methenyltetrahydrofolate 5-hydrolase(decyclizing) (EC 3.5.4.9), encoded by smc03059 or smc02604. PROTEIN_ASSOCIATION:(FolD2 or FolD1);KEGG_RID:R01655;PROTEIN_CLASS:3.5.4.9;SUPPORT_LEVEL:Experimental but incomplete;REFERENCES:This study;In this TnSeq data, it appeared that folD2 was essential for growth in the wild type background, suggesting the product of folD1 has little role in this reaction in the wild type in these conditions.  However, in the strain lacking pSymA and pSymB, folD2 appeared largely dispensable.  This may suggest that at least under certain conditions, the product of folD1 can compensate for the loss of folD2, and therefore both have been included with this reaction.
- 10-Formyltetrahydrofolate + L-Methionyl-tRNA → Tetrahydrofolate + N-Formylmethionyl-tRNA in the cytosol. L-Methionyl-tRNA formyltransferase (EC 2.1.2.9), encoded by smc01100. PROTEIN_ASSOCIATION:Fmt;KEGG_RID:R03940;PROTEIN_CLASS:2.1.2.9;SUPPORT_LEVEL:Experimental;REFERENCES:This study
- NADP + Tetrahydrofolate ⇌ NADPH + H+ + Dihydrofolate in the cytosol. Dihydrofolate reductase (EC 1.5.1.3), encoded by smc01442. PROTEIN_ASSOCIATION:FolA;KEGG_RID:R00939;PROTEIN_CLASS:1.5.1.3;SUPPORT_LEVEL:Experimental;REFERENCES:This study
- NADP + Dihydrofolate ⇌ NADPH + H+ + Folate in the cytosol. Dihydrofolate reductase (EC 1.5.1.3), encoded by smc01442. PROTEIN_ASSOCIATION:FolA;KEGG_RID:R02236;PROTEIN_CLASS:1.5.1.3;SUPPORT_LEVEL:Experimental;REFERENCES:This study
- ATP + Formate + Tetrahydrofolate ⇌ ADP + Phosphate + 10-Formyltetrahydrofolate in the cytosol. Formate:tetrahydrofolate ligase (ADP-forming) (EC 6.3.4.3), encoded by smc02728. PROTEIN_ASSOCIATION:Fhs;KEGG_RID:R00943;PROTEIN_CLASS:6.3.4.3;SUPPORT_LEVEL:Predicted;REFERENCES:;Fhs did not appear essential in this TnSeq data, likely because this reaction can be bypassed through a few other metabolic reactions.